One subsystem of AGORA 1.03 Gordonia terrae C-6, a genome-scale metabolic model of Gordonia terrae C-6: 19 reactions and 18 genes.

1. Deoxyribokinase, EC 2.7.1.15
   ATP + 2-deoxy-D-ribose → 2-deoxy-D-ribose 5-phosphate(2-) + ADP + H+  (cytosol)
   Genes: g.31992.CDS.2776 or g.31992.CDS.4060

2. 2-Deoxy-D-ribose-5-phosphate acetaldehyde-lyase
   2-deoxy-D-ribose 5-phosphate(2-) ⇌ acetaldehyde + Glyceraldehyde 3-phosphate  (cytosol)
   Genes: g.31992.CDS.2661

3. Transaldolase, EC 2.2.1.2
   Glyceraldehyde 3-phosphate + Sedoheptulose 7-phosphate ⇌ D-Erythrose 4-phosphate + D-Fructose 6-phosphate  (cytosol)
   Genes: 1316928.3.peg.535

4. Sedoheptulose 1,7-bisphosphate D-glyceraldehyde-3-phosphate-lyase, EC 4.1.2, 4.1.2.13
   Sedoheptulose 1,7-bisphosphate ⇌ Dihydroxyacetone phosphate + D-Erythrose 4-phosphate  (cytosol)
   Genes: g.31992.CDS.632

5. Transketolase, EC 2.2.1.1
   D-Erythrose 4-phosphate + D-xylulose 5-phosphate(2-) ⇌ D-Fructose 6-phosphate + Glyceraldehyde 3-phosphate  (cytosol)
   Genes: 1316928.3.peg.536

6. Transketolase, EC 2.2.1.1
   alpha-D-Ribose 5-phosphate + D-xylulose 5-phosphate(2-) ⇌ Glyceraldehyde 3-phosphate + Sedoheptulose 7-phosphate  (cytosol)
   Genes: 1316928.3.peg.536

7. ATPSedoheptulose 7-phosphate 1-phosphotransferase, EC 2.7.1, 2.7.1.11
   ATP + Sedoheptulose 7-phosphate → ADP + H+ + Sedoheptulose 1,7-bisphosphate  (cytosol)
   Genes: g.31992.CDS.462

8. beta-D-Glucose-6-phosphateNADP+ 1-oxoreductase, EC 1.1.1.363, 1.1.1.49
   beta-D-glucose 6-phosphate + NADP+ ⇌ 6-phospho-D-glucono-1,5-lactone + H+ + NADPH  (cytosol)
   Genes: 1316928.3.peg.4412 or 1316928.3.peg.534

9. Glucose 6-Phosphate Dehydrogenase, EC 1.1.1.363, 1.1.1.49
   D-Glucose 6-phosphate + NADP+ ⇌ 6-phospho-D-glucono-1,5-lactone + H+ + NADPH  (cytosol)
   Genes: 1316928.3.peg.4412 or 1316928.3.peg.534

10. 6-Phosphogluconolactonase, EC 3.1.1.31
   6-phospho-D-glucono-1,5-lactone + H2O → 6-Phospho-D-gluconate + H+  (cytosol)
   Genes: 1316928.3.peg.532

11. Phosphogluconate Dehydrogenase, EC 1.1.1.351, 1.1.1.44
   6-Phospho-D-gluconate + NADP+ → CO2 + NADPH + D-ribulose 5-phosphate(2-)  (cytosol)
   Genes: 1316928.3.peg.3450

12. D-ribulokinase (reversible), EC 2.7.1.16, 2.7.1.47
   ATP + D-ribulose ⇌ ADP + H+ + D-ribulose 5-phosphate(2-)  (cytosol)
   Genes: g.31992.CDS.2105

13. Ribulose 5-Phosphate 3-Epimerase, EC 5.1.3.1
   D-ribulose 5-phosphate(2-) ⇌ D-xylulose 5-phosphate(2-)  (cytosol)
   Genes: g.31992.CDS.902

14. Ribose-5-Phosphate Isomerase, EC 5.3.1.6
   alpha-D-Ribose 5-phosphate ⇌ D-ribulose 5-phosphate(2-)  (cytosol)
   Genes: 1316928.3.peg.1175

15. phosphogluconate dehydrogenase, NAD-dependent
   6-Phospho-D-gluconate + NAD+ → CO2 + NADH + D-ribulose 5-phosphate(2-)  (cytosol)
   Genes: g.31992.CDS.3637

16. gluconokinase, EC 2.7.1.12
   ATP + D-gluconate → 6-Phospho-D-gluconate + ADP + H+  (cytosol)
   Genes: ((g.31992.CDS.3435)) or ((g.31992.CDS.3435))

17. Phosphopentomutase, EC 5.4.2, 5.4.2.2, 5.4.2.7
   alpha-D-Ribose 1-phosphate ⇌ alpha-D-Ribose 5-phosphate  (cytosol)
   Genes: g.31992.CDS.4172

18. Phosphoribosylpyrophosphate Synthetase, EC 2.7.6.1
   ATP + alpha-D-Ribose 5-phosphate ⇌ AMP + H+ + 5-Phospho-alpha-D-ribose 1-diphosphate  (cytosol)
   Genes: g.31992.CDS.3369

19. Ribokinase, EC 2.7.1.15
   ATP + D-ribose → ADP + H+ + alpha-D-Ribose 5-phosphate  (cytosol)
   Genes: g.31992.CDS.2776 or g.31992.CDS.4060

Subsystem: Pentose phosphate pathway